# Cardiolipin Biosynthesis CL(i-12:0/13:0/i-18:0/24:0) (SMP0670205)

Organism: Rattus norvegicus
Category: Metabolite Pathway / Metabolic
Propagated by homology from SMP0228257

## Summary
Cardiolipin (CL) is an important component of the inner mitochondrial membrane where it constitutes about 20% of the total lipid composition. It is essential for the optimal function of numerous enzymes that are involved in mitochondrial energy metabolism (Wikipedia). Cardiolipin biosynthesis occurs mainly in the mitochondria, but there also exists an alternative synthesis route for CDP-diacylglycerol that takes place in the endoplasmic reticulum. This second route may supplement this pathway. All membrane-localized enzymes are coloured dark green in the image. First, dihydroxyacetone phosphate (or glycerone phosphate) from glycolysis is used by the cytosolic enzyme glycerol-3-phosphate dehydrogenase [NAD(+)] to synthesize sn-glycerol 3-phosphate. Second, the mitochondrial outer membrane enzyme glycerol-3-phosphate acyltransferase esterifies an acyl-group to the sn-1 position of sn-glycerol 3-phosphate to form 1-acyl-sn-glycerol 3-phosphate (lysophosphatidic acid or LPA). Third, the enzyme 1-acyl-sn-glycerol-3-phosphate acyltransferase converts LPA into phosphatidic acid (PA or 1,2-diacyl-sn-glycerol 3-phosphate) by esterifying an acyl-group to the sn-2 position of the glycerol backbone. PA is then transferred to the inner mitochondrial membrane to continue cardiolipin synthesis. Fourth, magnesium-dependent phosphatidate cytidylyltransferase catalyzes the conversion of PA into CDP-diacylglycerol. Fifth, CDP-diacylglycerol--glycerol-3-phosphate 3-phosphatidyltransferase synthesizes phosphatidylglycerophosphate (PGP). Sixth, phosphatidylglycerophosphatase and protein-tyrosine phosphatase dephosphorylates PGP to form phosphatidylglycerol (PG). Last, cardiolipin synthase catalyzes the synthesis of cardiolipin by transferring a phosphatidyl group from a second CDP-diacylglycerol to PG. It requires a divalent metal cation cofactor.

## References
PMID 15057822, PMID 22673903, PMID 15489334, PMID 15632090